One subsystem of SRR9275369.asm1 (Gibbons-Lab/2021_microbiome_course_data), a genome-scale metabolic model of an organism or community that the file does not name: 173 reactions and 117 genes (part 1 of 2).
The model file names no subsystems; reactions are grouped by the subsystem or pathway that their identifiers have in BiGG, VMH, KEGG or MetaCyc, so a group may be only a fragment of its pathway.

1. 2  hydroxymethyl phenol transport inout via proton symport
   2 Hydroxymethyl phenol [extracellular space] + H+ [extracellular space] ⇌ 2 Hydroxymethyl phenol [cytosol] + H+ [cytosol]

2. 2 Phosphoglycolate transport inout via proton symport
   2-Phosphoglycolate [extracellular space] + H+ [extracellular space] ⇌ 2-Phosphoglycolate [cytosol] + H+ [cytosol]

3. 3 methylbutanoic acid transport H symport
   3 methylbutanoic acid [cytosol] + H+ [cytosol] ⇌ 3 methylbutanoic acid [extracellular space] + H+ [extracellular space]

4. MNXR68734
   4-Hydroxy-benzyl alcohol [extracellular space] ⇌ 4-Hydroxy-benzyl alcohol [cytosol]

5. Trans-4-Hydroxy-L-proline transport (transport mechanism unknown - evidence from biolog data)
   Trans 4 Hydroxy L proline [extracellular space] ⇌ Trans 4 Hydroxy L proline [cytosol]

6. Acetoacetate transport (transport mechanism unknown - evidence from biolog data)
   Acetoacetate [extracellular space] ⇌ Acetoacetate [cytosol]

7. N-Acetyl-D-glucosamine transport via PEP:Pyr PTS
   N-Acetyl-D-glucosamine [extracellular space] + Phosphoenolpyruvate [cytosol] → N-Acetyl-D-glucosamine 6-phosphate [cytosol] + Pyruvate [cytosol]
   Genes: k141_51_110 or k141_55_18 or (k141_51_110 and k141_55_18)

8. Galactose transport via PTS
   D-Galactose [extracellular space] + Phosphoenolpyruvate [cytosol] ⇌ D-Galactose 6-phosphate [cytosol] + Pyruvate [cytosol]
   Genes: k141_55_18

9. L-alanine transport via ABC system
   L-Alanine [extracellular space] + ATP [cytosol] + H2O [cytosol] → ADP [cytosol] + L-Alanine [cytosol] + H+ [cytosol] + Phosphate [cytosol]
   Genes: k141_51_219 or k141_51_321 or k141_51_322 or k141_53_121 or (k141_51_188 and k141_51_189 and k141_51_190 and k141_51_191 and k141_51_192)

10. Arbutin transport via PEPPyr PTS
   Arbutin [extracellular space] + Phosphoenolpyruvate [cytosol] → Arbutin 6-phosphate [cytosol] + Pyruvate [cytosol]
   Genes: k141_55_18 or (k141_51_110 and k141_55_18)

11. L-arabinose transport via ABC system, EC 3.6.3.17
   L-Arabinose [extracellular space] + ATP [cytosol] + H2O [cytosol] → ADP [cytosol] + L-Arabinose [cytosol] + H+ [cytosol] + Phosphate [cytosol]
   Genes: k141_4_10 and k141_56_38 and k141_56_6

12. L-arabinose transport via proton symport
   L-Arabinose [extracellular space] + H+ [extracellular space] → L-Arabinose [cytosol] + H+ [cytosol]
   Genes: k141_56_39 or k141_61_17

13. L-ascorbate transport via PEP:Pyr PTS
   L-Ascorbate [extracellular space] + Phosphoenolpyruvate [cytosol] → L-ascorbate-6-phosphate [cytosol] + Pyruvate [cytosol]
   Genes: k141_55_18

14. L-aspartate transport via ABC system, EC 3.6.3.21
   L-Aspartate [extracellular space] + ATP [cytosol] + H2O [cytosol] → ADP [cytosol] + L-Aspartate [cytosol] + H+ [cytosol] + Phosphate [cytosol]
   Genes: k141_51_219 or k141_51_321 or k141_51_322 or k141_51_323 or k141_53_121 or (k141_51_321 and k141_51_322)

15. Beta Alanine transport in via proton symport
   Beta-Alanine [extracellular space] + H+ [extracellular space] → Beta-Alanine [cytosol] + H+ [cytosol]
   Genes: k141_24_131 or k141_54_79

16. Biotin ABC transporter
   ATP [cytosol] + Biotin [extracellular space] + H2O [cytosol] → ADP [cytosol] + Biotin [cytosol] + H+ [cytosol] + Phosphate [cytosol]
   Genes: k141_48_186 and k141_51_344

17. Calcium efflux  via ABC system, EC 3.6.3.8
   ATP [cytosol] + Calcium [cytosol] + H2O [cytosol] → ADP [cytosol] + Calcium [extracellular space] + H+ [cytosol] + Phosphate [cytosol]
   Genes: k141_56_15

18. Cadmium transport out via ABC system, EC 3.6.3.3, 3.6.3.46
   ATP [cytosol] + Cadmium [cytosol] + H2O [cytosol] → ADP [cytosol] + Cadmium [extracellular space] + H+ [cytosol] + Phosphate [cytosol]
   Genes: k141_0_63 or k141_26_12

19. Cellobiose transport via ATP transporter
   ATP [cytosol] + Cellobiose [extracellular space] + H2O [cytosol] → ADP [cytosol] + Cellobiose [cytosol] + H+ [cytosol] + Phosphate [cytosol]
   Genes: k141_24_51

20. Choline sulfate transport in via ABC system
   ATP [cytosol] + Choline sulfate [extracellular space] + H2O [cytosol] → ADP [cytosol] + Choline sulfate [cytosol] + H+ [cytosol] + Phosphate [cytosol]
   Genes: k141_48_158

21. COAt
   CoA [extracellular space] ⇌ CoA [cytosol]

22. L-carnitine transport via ABC system
   ATP [cytosol] + L-Carnitine [extracellular space] + H2O [cytosol] → ADP [cytosol] + L-Carnitine [cytosol] + H+ [cytosol] + Phosphate [cytosol]
   Genes: k141_48_158

23. Cytosine transport in via proton symport
   Cytosine [extracellular space] + H+ [extracellular space] → Cytosine [cytosol] + H+ [cytosol]
   Genes: k141_48_75

24. L-cysteine transport via ABC system, EC 3.6.3.21
   ATP [cytosol] + L-Cysteine [extracellular space] + H2O [cytosol] → ADP [cytosol] + L-Cysteine [cytosol] + H+ [cytosol] + Phosphate [cytosol]
   Genes: k141_51_219 or k141_51_321 or k141_51_322 or k141_53_121 or (k141_51_216 and k141_51_246 and k141_51_322)

25. Major Facilitator(MFS) TCDB:2.A.1.14.6
   Chloride [extracellular space] ⇌ Chloride [cytosol]
   Genes: k141_0_75

26. D-alanine transport via proton symport
   D-Alanine [extracellular space] + H+ [extracellular space] → D-Alanine [cytosol] + H+ [cytosol]
   Genes: k141_0_109 or k141_0_122

27. Dextrin transport in via proton symport
   Dextrin [extracellular space] + H+ [extracellular space] → Dextrin [cytosol] + H+ [cytosol]

28. Dipeptide transport via ABC system  ala asp
   Ala L asp L [extracellular space] + ATP [cytosol] + H2O [cytosol] → ADP [cytosol] + Ala L asp L [cytosol] + H+ [cytosol] + Phosphate [cytosol]
   Genes: k141_24_21 and k141_24_51 and k141_24_52

29. Dipeptide transport via ABC system  gly glu
   ATP [cytosol] + Gly glu L [extracellular space] + H2O [cytosol] → ADP [cytosol] + Gly glu L [cytosol] + H+ [cytosol] + Phosphate [cytosol]
   Genes: k141_24_21 and k141_24_51 and k141_24_52

30. Dipeptide transport via ABC system  met ala
   ATP [cytosol] + H2O [cytosol] + Met L ala L C8H16N2O3S [extracellular space] → ADP [cytosol] + H+ [cytosol] + Met L ala L C8H16N2O3S [cytosol] + Phosphate [cytosol]
   Genes: k141_24_21 and k141_24_51 and k141_24_52

31. Dipeptide transport via ABC system  gly asp
   ATP [cytosol] + Gly asp L [extracellular space] + H2O [cytosol] → ADP [cytosol] + Gly asp L [cytosol] + H+ [cytosol] + Phosphate [cytosol]
   Genes: k141_24_21 and k141_24_51 and k141_24_52

32. Dipeptide transport via ABC system  gly pro L
   ATP [cytosol] + Gly pro L C7H12N2O3 [extracellular space] + H2O [cytosol] → ADP [cytosol] + Gly pro L C7H12N2O3 [cytosol] + H+ [cytosol] + Phosphate [cytosol]
   Genes: k141_24_21 and k141_24_51 and k141_24_52

33. Dipeptide transport via ABC system  cgly
   ATP [cytosol] + Cys Gly [extracellular space] + H2O [cytosol] → ADP [cytosol] + Cys Gly [cytosol] + H+ [cytosol] + Phosphate [cytosol]
   Genes: k141_24_21 and k141_24_51 and k141_24_52

34. Dipeptide transport via ABC system  ala glu
   Ala L glu L [extracellular space] + ATP [cytosol] + H2O [cytosol] → ADP [cytosol] + Ala L glu L [cytosol] + H+ [cytosol] + Phosphate [cytosol]
   Genes: k141_24_21 and k141_24_51 and k141_24_52

35. Dipeptide transport via ABC system  gly asn
   ATP [cytosol] + Gly asn L [extracellular space] + H2O [cytosol] → ADP [cytosol] + Gly asn L [cytosol] + H+ [cytosol] + Phosphate [cytosol]
   Genes: k141_24_21 and k141_24_51 and k141_24_52

36. 5-Deoxy-D-ribose transport by diffusion
   5'-deoxyribose [cytosol] → 5'-deoxyribose [extracellular space]

37. S-methyl-5-thio-D-ribose 1-phosphate transport via diffusion
   5-Methylthio-5-deoxy-D-ribulose 1-phosphate [cytosol] → 5-Methylthio-5-deoxy-D-ribulose 1-phosphate [extracellular space]

38. D-serine transport via proton symport
   H+ [extracellular space] + D-Serine [extracellular space] → H+ [cytosol] + D-Serine [cytosol]
   Genes: k141_0_109 or k141_0_122

39. 1-deoxy-d-xyluose transport
   1-deoxy-D-xylulose [extracellular space] ⇌ 1-deoxy-D-xylulose [periplasm]

40. Iron (II) transport via ABC system
   ATP [cytosol] + Fe2+ [extracellular space] + H2O [cytosol] → ADP [cytosol] + Fe2+ [cytosol] + H+ [cytosol] + Phosphate [cytosol]
   Genes: k141_24_72 or k141_48_130 or k141_51_360

41. Iron (III) transport via ABC system, EC 3.6.3.30
   ATP [cytosol] + Iron (Fe3+) [extracellular space] + H2O [cytosol] → ADP [cytosol] + Iron (Fe3+) [cytosol] + H+ [cytosol] + Phosphate [cytosol]
   Genes: k141_42_43 or k141_42_67 or k141_48_130 or k141_53_103 or k141_53_17 or k141_54_11

42. Ferric iron uptake, plasma membrane
   Iron (Fe3+) [extracellular space] ⇌ Iron (Fe3+) [cytosol]
   Genes: k141_0_132

43. Iron  III  dicitrate transport via ABC system
   ATP [cytosol] + 2 Citrate [extracellular space] + Iron (Fe3+) [extracellular space] + H2O [cytosol] → ADP [cytosol] + 2 Citrate [cytosol] + Iron (Fe3+) [cytosol] + H+ [cytosol] + Phosphate [cytosol]
   Genes: k141_53_103 or k141_53_17

44. D-fructose transport via PEP:Pyr PTS
   D-Fructose [extracellular space] + Phosphoenolpyruvate [cytosol] → D-Fructose 1-phosphate [cytosol] + Pyruvate [cytosol]
   Genes: k141_55_18

45. D-fructose transport in via proton symport (periplasm)
   D-Fructose [periplasm] + H+ [periplasm] → D-Fructose [cytosol] + H+ [cytosol]
   Genes: k141_39_68

46. Galactomannan transport via ABC system
   ATP [cytosol] + Galactomannan(n=4 repeat units mannose, alpha-1,4 man) [extracellular space] + H2O [cytosol] → ADP [cytosol] + Galactomannan(n=4 repeat units mannose, alpha-1,4 man) [cytosol] + H+ [cytosol] + Phosphate [cytosol]
   Genes: k141_24_53 and k141_24_54 and k141_51_229

47. Galactomannan transport via ABC system
   ATP [cytosol] + Galactomannan(n=6 repeat units mannose, alpha-1,4 man) [extracellular space] + H2O [cytosol] → ADP [cytosol] + Galactomannan(n=6 repeat units mannose, alpha-1,4 man) [cytosol] + H+ [cytosol] + Phosphate [cytosol]
   Genes: k141_24_53 and k141_24_54 and k141_51_229

48. Galactitol transport via PEP:Pyr PTS
   Galactitol [extracellular space] + Phosphoenolpyruvate [cytosol] → Galactitol 1-phosphate [cytosol] + Pyruvate [cytosol]
   Genes: k141_55_18

49. D-galactose transport via ABC system, EC 3.6.3.17
   ATP [cytosol] + D-Galactose [extracellular space] + H2O [cytosol] → ADP [cytosol] + D-Galactose [cytosol] + H+ [cytosol] + Phosphate [cytosol]
   Genes: k141_61_49 and k141_61_50

50. D galactose transport in via proton symport
   D-Galactose [extracellular space] + H+ [extracellular space] → D-Galactose [cytosol] + H+ [cytosol]
   Genes: k141_39_68 or k141_61_17 or k141_62_3

51. D-glucosamine transport via PEP:Pyr PTS
   D-Glucosamine [extracellular space] + Phosphoenolpyruvate [cytosol] → D-Glucosamine 6-phosphate [cytosol] + Pyruvate [cytosol]
   Genes: k141_51_110 or k141_55_18

52. Glucomannan transport via ABC system
   ATP [cytosol] + Glucomannan (n=4 repeat units, glc beta-1,4 man) [extracellular space] + H2O [cytosol] → ADP [cytosol] + Glucomannan (n=4 repeat units, glc beta-1,4 man) [cytosol] + H+ [cytosol] + Phosphate [cytosol]
   Genes: k141_24_53 and k141_24_54 and k141_51_229

53. Glucomannan transport via ABC system
   ATP [cytosol] + Glucomannan (n=6 repeat units, glc beta-1,4 man) [extracellular space] + H2O [cytosol] → ADP [cytosol] + Glucomannan (n=6 repeat units, glc beta-1,4 man) [cytosol] + H+ [cytosol] + Phosphate [cytosol]
   Genes: k141_24_53 and k141_24_54 and k141_51_229

54. D gluconate transport via proton symport
   D Gluconate [extracellular space] + H+ [extracellular space] → D Gluconate [cytosol] + H+ [cytosol]
   Genes: k141_42_59

55. D-gluconate transport via proton symport, reversible
   D-Gluconate [extracellular space] + H+ [extracellular space] → D-Gluconate [cytosol] + H+ [cytosol]
   Genes: k141_42_59

56. D-glucose transport via ABC system, EC 3.6.3.17
   ATP [cytosol] + D-Glucose [extracellular space] + H2O [cytosol] → ADP [cytosol] + D-Glucose [cytosol] + H+ [cytosol] + Phosphate [cytosol]
   Genes: k141_56_38 or (k141_56_24 and k141_56_6) or (k141_61_49 and k141_61_50) or (k141_51_170 and k141_51_172 and k141_55_5 and k141_56_24)

57. D-glucose transport via PEP:Pyr PTS
   D-Glucose [extracellular space] + Phosphoenolpyruvate [cytosol] → D-Glucose 6-phosphate [cytosol] + Pyruvate [cytosol]
   Genes: k141_51_110 or k141_55_18 or (k141_51_110 and k141_55_18)

58. L-glutamine transport via ABC system, EC 3.6.3.21
   ATP [cytosol] + L-Glutamine [extracellular space] + H2O [cytosol] → ADP [cytosol] + L-Glutamine [cytosol] + H+ [cytosol] + Phosphate [cytosol]
   Genes: k141_51_219 or k141_51_253 or k141_51_321 or k141_51_322 or k141_53_121 or (k141_51_219 and k141_51_247) or (k141_51_249 and k141_51_253) or (k141_51_321 and k141_51_322) or (k141_51_246 and k141_51_247 and k141_51_249 and k141_51_322) or (k141_51_247 and k141_51_323 and k141_51_324 and k141_51_325)

59. Glucan transport via ATP transporter
   ATP [cytosol] + Beta-1,3/1,4-glucan (Barley, n=6, Glc beta1->3,4 Glc) [extracellular space] + H2O [cytosol] → ADP [cytosol] + Beta-1,3/1,4-glucan (Barley, n=6, Glc beta1->3,4 Glc) [cytosol] + H+ [cytosol] + Phosphate [cytosol]

60. Glucan transport via ATP transporter
   ATP [cytosol] + Beta-1,3/1,4-glucan (Barley, n=4, Glc beta1->3,4 Glc) [extracellular space] + H2O [cytosol] → ADP [cytosol] + Beta-1,3/1,4-glucan (Barley, n=4, Glc beta1->3,4 Glc) [cytosol] + H+ [cytosol] + Phosphate [cytosol]

61. L-glutamate transport via ABC system, EC 3.6.3.21
   ATP [cytosol] + L-Glutamate [extracellular space] + H2O [cytosol] → ADP [cytosol] + L-Glutamate [cytosol] + H+ [cytosol] + Phosphate [cytosol]
   Genes: k141_51_219 or k141_51_321 or k141_51_322 or k141_51_323 or k141_53_121 or (k141_51_321 and k141_51_322)

62. Glycine betaine transport via ABC system
   ATP [cytosol] + Glycine betaine [extracellular space] + H2O [cytosol] → ADP [cytosol] + Glycine betaine [cytosol] + H+ [cytosol] + Phosphate [cytosol]
   Genes: k141_24_118 or k141_24_72 or k141_48_130 or k141_48_158 or (k141_24_118 and k141_24_119) or (k141_48_130 and k141_54_11)

63. Sn-Glycerol 3-phosphate transport via ABC system, EC 3.6.3.20
   ATP [cytosol] + Glycerol 3-phosphate [extracellular space] + H2O [cytosol] → ADP [cytosol] + Glycerol 3-phosphate [cytosol] + H+ [cytosol] + Phosphate [cytosol]
   Genes: (k141_55_6 and k141_61_57) or (k141_51_160 and k141_55_6 and k141_56_24)

64. Glycine transport via ABC system
   ATP [cytosol] + Glycine [periplasm] + H2O [cytosol] → ADP [cytosol] + Glycine [cytosol] + H+ [cytosol] + Phosphate [cytosol]
   Genes: (k141_51_247 and k141_51_323 and k141_51_325) or (k141_0_78 and k141_0_79 and k141_0_80 and k141_0_81 and k141_51_188)

65. Glutathione transport
   ATP [cytosol] + Reduced glutathione [extracellular space] + H2O [cytosol] → ADP [cytosol] + Reduced glutathione [cytosol] + H+ [cytosol] + Phosphate [cytosol]
   Genes: k141_24_21 or (k141_24_21 and k141_24_52) or (k141_24_21 and k141_24_53) or (k141_51_246 and k141_51_322) or (k141_24_21 and k141_24_52 and k141_24_53)

66. H2s transport (diffusion)
   Hydrogen sulfide [cytosol] ⇌ Hydrogen sulfide [extracellular space]
   Genes: none (spontaneous)

67. L-histidine transport via ABC system, EC 3.6.3.21
   ATP [cytosol] + H2O [cytosol] + L-Histidine [extracellular space] → ADP [cytosol] + H+ [cytosol] + L-Histidine [cytosol] + Phosphate [cytosol]
   Genes: k141_51_219 or k141_51_321 or k141_51_322 or k141_51_326 or k141_53_121

68. L histidine reversible transport via proton symport
   H+ [extracellular space] + L-Histidine [extracellular space] → H+ [cytosol] + L-Histidine [cytosol]
   Genes: k141_54_79

69. Hydroxymethl pyrimidine phosphate ABC transport
   4-Amino-5-hydroxymethyl-2-methylpyrimidine [extracellular space] + ATP [cytosol] + H2O [cytosol] → 4-Amino-5-hydroxymethyl-2-methylpyrimidine [cytosol] + ADP [cytosol] + H+ [cytosol] + Phosphate [cytosol]
   Genes: k141_48_173

70. Hydroquinone transport inout via proton symport
   H+ [extracellular space] + Hydroquinone [extracellular space] ⇌ H+ [cytosol] + Hydroquinone [cytosol]

71. L-isoleucine transport via ABC system
   ATP [cytosol] + H2O [cytosol] + L-Isoleucine [extracellular space] → ADP [cytosol] + H+ [cytosol] + L-Isoleucine [cytosol] + Phosphate [cytosol]
   Genes: k141_51_219 or k141_51_321 or k141_51_322 or k141_53_121 or (k141_51_188 and k141_51_189 and k141_51_190 and k141_51_191 and k141_51_192)

72. L isoleucine reversible transport via proton symport
   H+ [extracellular space] + L-Isoleucine [extracellular space] → H+ [cytosol] + L-Isoleucine [cytosol]
   Genes: k141_31_16 and k141_31_17

73. Myo-Inositol transport (transport mechanism unknown - evidence from biolog data)
   Myo-Inositol [extracellular space] ⇌ Myo-Inositol [cytosol]

74. Inositol transport in via ABC transport
   ATP [cytosol] + H2O [cytosol] + Myo-Inositol [extracellular space] → ADP [cytosol] + H+ [cytosol] + Myo-Inositol [cytosol] + Phosphate [cytosol]
   Genes: k141_51_171 and k141_56_24

75. Inositol transport in via proton symport
   H+ [extracellular space] + Myo-Inositol [extracellular space] → H+ [cytosol] + Myo-Inositol [cytosol]
   Genes: k141_24_42 or k141_61_17

76. Lactose transport via ABC system (import)
   ATP [cytosol] + H2O [cytosol] + Lactose [extracellular space] → ADP [cytosol] + H+ [cytosol] + Lactose [cytosol] + Phosphate [cytosol]
   Genes: k141_56_38 or (k141_51_171 and k141_55_6)

77. Cysteate transport via ABC system
   L-Cysteate [extracellular space] + ATP [cytosol] + H2O [cytosol] → L-Cysteate [cytosol] + ADP [cytosol] + H+ [cytosol] + Phosphate [cytosol]
   Genes: k141_51_149

78. L-leucine transport via ABC system
   ATP [cytosol] + H2O [cytosol] + L-Leucine [extracellular space] → ADP [cytosol] + H+ [cytosol] + L-Leucine [cytosol] + Phosphate [cytosol]
   Genes: k141_51_219 or k141_51_321 or k141_51_322 or k141_53_121 or (k141_51_188 and k141_51_189 and k141_51_190 and k141_51_191 and k141_51_192)

79. L leucine reversible transport via proton symport
   H+ [extracellular space] + L-Leucine [extracellular space] → H+ [cytosol] + L-Leucine [cytosol]
   Genes: k141_51_237 or (k141_31_16 and k141_31_17)

80. Lipoate transport via proton symport
   H+ [extracellular space] + Lipoate [extracellular space] → H+ [cytosol] + Lipoate [cytosol]
   Genes: k141_21_25

81. Laminoribiose transport via ABC-transporter
   ATP [cytosol] + H2O [cytosol] + Laminaribiose [extracellular space] → ADP [cytosol] + H+ [cytosol] + Laminaribiose [cytosol] + Phosphate [cytosol]
   Genes: k141_61_49 and k141_61_50

82. MALTHPabc
   ATP [cytosol] + H2O [cytosol] + Maltoheptaose [extracellular space] → ADP [cytosol] + H+ [cytosol] + Maltoheptaose [cytosol] + Phosphate [cytosol]
   Genes: k141_56_24 and k141_56_6

83. Maltohexaose transport via ABC system
   ATP [cytosol] + H2O [cytosol] + Maltohexaose [extracellular space] → ADP [cytosol] + H+ [cytosol] + Maltohexaose [cytosol] + Phosphate [cytosol]
   Genes: k141_56_24 and k141_61_49 and k141_61_50

84. Maltotriose transport via ABC system, EC 3.6.3
   ATP [cytosol] + H2O [cytosol] + Maltotriose [extracellular space] → ADP [cytosol] + H+ [cytosol] + Maltotriose [cytosol] + Phosphate [cytosol]
   Genes: k141_61_49 or (k141_61_49 and k141_61_50) or (k141_56_24 and k141_61_49 and k141_61_50)

85. Maltose transport via ABC system, EC 3.6.3.19
   ATP [cytosol] + H2O [cytosol] + Maltose [extracellular space] → ADP [cytosol] + H+ [cytosol] + Maltose [cytosol] + Phosphate [cytosol]
   Genes: k141_56_24 or k141_56_38 or k141_61_49 or (k141_4_5 and k141_56_6) or (k141_56_24 and k141_56_6) or (k141_61_49 and k141_61_50) or (k141_61_49 and k141_61_50 and k141_61_51) or (k141_51_170 and k141_51_172 and k141_55_5 and k141_56_24)

Subsystem: Transport